Organism: Saccharomyces cerevisiae
Category: Metabolite Pathway / Metabolic

Summary
The biosynthesis of cardiolipin (CL) begins in the endoplasmic reticulum. Glycerone phosphate interacts with an NADPH resulting in the release of NADP and glycerol 3-phosphate. Glycerol 3-phosphate reacts with glycerol-3-phosphate O-acyltransferase resulting in the release of 1-acyl-sn-glycerol 3-phosphate (lysophosphatidic acid or LysoPA). The resulting compound reacts with an acyl-CoA via lysophosphatidate acyltransferase, resulting in the release of a phosphatidic acid (PA or 1,2-diacyl-sn-glycerol 3-phosphate). Phosphatidic acid is transported to the mitochondrial outer membrane. Once in, it gets transported into the mitochondrial inner membrane. The phosphatidic acid reacts with cytidine triphosphate through a phosphatidate cytidyltransferase resulting in the release of a CDP-diacylglycerol (CDP-DG). The resulting compound reacts with a glycerol 3-phosphate through a CDP-diacylglycerol-glycerol-3-phosphate 3-phosphatidyltransferase resulting in the release of cytidine monophosphate and phosphatidylglycerophosphate (PGP). PGP reacts with phosphatidylglycerophosphatase GEP4 resulting in the release of phosphatidylglycerol (PG). PG reacts with a CDP-DG through a cardiolipin synthase resulting in the release of CL and cytidine monophosphate. Cardiolipin remodelling begins with the removal of an acyl chain to form 1-monolysocardiolipin (1-MLCL) via the lipase Cld1p. This is followed by the enzyme Taz1p transferring an acyl chain from a phospholipid (e.g. phosphatidylcholine) to reform cardiolipin.

Steps
1. Hydrogen Ion + Glycerone phosphate + NADPH => NADP + Glycerol 3-phosphate
2. (2E)-Hexadecenoyl-CoA + Glycerol 3-phosphate => Coenzyme A + 1-palmitoylglycerol 3-phosphate; catalysed by Glycerol-3-phosphate O-acyltransferase (GPT2, SCT1)
3. Palmityl-CoA + 1-palmitoylglycerol 3-phosphate => Coenzyme A + PA(10:0/18:1(11Z)); catalysed by oleoyl-CoA: lysophosphatidate acyltransferase (LOA1, ALE1, TGL4, SLC1, TGL5)
4. Transport: PA(10:0/18:1(11Z)) [Mitochondrial Outer Membrane] => PA(10:0/18:1(11Z)) [Inner Membrane]; transporter: Ups1/Mdm35p heterodimer (UPS1, MDM35)
5. Transport: PA(10:0/18:1(11Z)) [Endoplasmic Reticulum] => PA(10:0/18:1(11Z)) [Mitochondrial Outer Membrane]; transporter: ERMES COMPLEX (MMM1, MDM12, MDM10, MDM34)
6. Cytidine triphosphate + Hydrogen Ion + PA(10:0/18:1(11Z)) => Pyrophosphate + CDP-DG(10:0/18:1(11Z)); catalysed by Phosphatidate cytidylyltransferase (CDS1, TAM41); EC 2.7.7.41
7. CDP-DG(10:0/18:1(11Z)) + Glycerol 3-phosphate => Cytidine monophosphate + PGP(16:0/16:0) + Hydrogen Ion; catalysed by CDP-diacylglycerol--glycerol-3-phosphate 3-phosphatidyltransferase (PGS1); EC 2.7.8.5
8. Water + PGP(16:0/16:0) => PG(16:0/16:0) + Phosphate; catalysed by Phosphatidylglycerophosphatase GEP4, mitochondrial (GEP4); EC 3.1.3.27
9. PG(16:0/16:0) + CDP-DG(16:0/16:0) => Cytidine monophosphate + Hydrogen Ion + CL(10:0/18:1(11Z)/20:1(11Z)/22:1(11Z)); catalysed by Cardiolipin synthase (CMP-forming) (CRD1); EC 2.7.8.41
10. CL(10:0/18:1(11Z)/20:1(11Z)/22:1(11Z)) => CL(10:0/18:1(11Z)/20:1(11Z)/22:1(11Z)) (the change is not specified)
11. CL(10:0/18:1(11Z)/20:1(11Z)/22:1(11Z)) => 1-MLCL(0:0/16:0/16:0/16:0); catalysed by lipase Cldp1 (CENPK1137D_3078)
12. 1-MLCL(0:0/16:0/16:0/16:0) => 2-MLCL(16:0/16:0/16:0/0:0)
13. 2-MLCL(16:0/16:0/16:0/0:0) => 2-MLCL(16:0/16:0/16:0/0:0) (the change is not specified)
14. 2-MLCL(16:0/16:0/16:0/0:0) => CL(10:0/18:1(11Z)/20:1(11Z)/22:1(11Z)); catalysed by transacylase Taz1p (CENPK1137D_1833)

Proteins
Glycerol-3-phosphate O-acyltransferase 2 (GPT2, P36148); Glycerol-3-phosphate O-acyltransferase 1 (SCT1, P32784); acyl-CoA:lyso-phospholipid acyltransferase (ALE1, Q08548); Probable 1-acyl-sn-glycerol-3-phosphate acyltransferase (SLC1, P33333); Lipase 4 (TGL4, P36165); Lysophosphatidic acid:oleoyl-CoA acyltransferase 1 (LOA1, Q06508); Lipase 5 (TGL5, Q12043); CDP-diacylglycerol--glycerol-3-phosphate 3-phosphatidyltransferase (PGS1, P25578); Phosphatidate cytidylyltransferase, mitochondrial (TAM41, P53230); Phosphatidylglycerophosphatase GEP4, mitochondrial (GEP4, P38812); Protein UPS1, mitochondrial (UPS1, Q05776); Mitochondrial distribution and morphology protein 34 (MDM34, P53083); Phosphatidate cytidylyltransferase (CDS1, P38221); Mitochondrial distribution and morphology protein 35 (MDM35, O60200); Maintenance of mitochondrial morphology protein 1 (MMM1, P41800); Mitochondrial distribution and morphology protein 10 (MDM10, P18409); Mitochondrial distribution and morphology protein 12 (MDM12, Q92328); Cardiolipin synthase (CMP-forming) (CRD1, Q07560); lipase Cldp1 (CENPK1137D_3078, N1P9W4); transacylase Taz1p (CENPK1137D_1833, N1NWI7)

Metabolites
(2E)-Hexadecenoyl-CoA; 1-MLCL(0:0/16:0/16:0/16:0); 1-palmitoylglycerol 3-phosphate; 2-MLCL(16:0/16:0/16:0/0:0); CDP-DG(10:0/18:1(11Z)); CDP-DG(16:0/16:0); CL(10:0/18:1(11Z)/20:1(11Z)/22:1(11Z)); Coenzyme A; Cytidine monophosphate; Cytidine triphosphate; Glycerol 3-phosphate; Glycerone phosphate; Hydrogen Ion; NADP; NADPH; PA(10:0/18:1(11Z)); PG(16:0/16:0); PGP(16:0/16:0); Palmityl-CoA; Phosphate; Pyrophosphate; Water

References
PMID 8196651, PMID 7961476, PMID 15210723, PMID 7476212, PMID 8789261, PMID 9169874, PMID 11544256, PMID 8196765, PMID 24374639, PMID 7608137, PMID 1332308, PMID 8972579, PMID 8203164

Pathway: Cardiolipin Biosynthesis CL(10:0/18:1(11Z)/20:1(11Z)/22:1(11Z)) (SMP0004932, PW005730)